Pyruvate metabolism in Theobroma cacao
Subsystem of Theobroma_cacao_SEED_model (dengxiao01/model_contorl), a genome-scale metabolic model of Theobroma cacao. It holds 6 reactions and 7 genes.
The model file names no subsystems; reactions are grouped by the subsystem or pathway that their identifiers have in BiGG, VMH, KEGG or MetaCyc, so a group may be only a fragment of its pathway.

1. S malate NAD plus oxidoreductase decarboxylating m0 (rxn00159_m0), EC 1.1.1.38, 1.1.1.39
   NAD + L-Malate => NADH + CO2 + Pyruvate  (mitochondria_0)
   Genes: Thecc1EG005393t4 or Thecc1EG046943t1

2. (S)-Malate:NADP+ oxidoreductase(oxaloacetate-decarboxylating) (rxn00161_d0), EC 1.1.1.40
   NADP + L-Malate => NADPH + CO2 + Pyruvate  (stroma_0)
   Genes: Thecc1EG041338t1 or Thecc1EG037219t1 or Thecc1EG034707t1

3. ATP pyruvate phosphate phosphotransferase d0 (rxn00151_d0), EC 2.7.9.1
   ATP + Phosphate + Pyruvate => PPi + AMP + Phosphoenolpyruvate + 2 H+  (stroma_0)
   Genes: Thecc1EG021084t1

4. acetyl CoA glyoxylate C acetyltransferase thioester hydrolysing carboxymethyl forming (rxn00330_c0), EC 2.3.3.9, 4.1.3.2
   H2O + Acetyl-CoA + Glyoxalate => CoA + H+ + L-Malate  (cytosol_0)
   Genes: Thecc1EG014591t1

5. (S)-Malate:NADP+ oxidoreductase(oxaloacetate-decarboxylating) (rxn00161_c0), EC 1.1.1.40
   NADP + L-Malate => NADPH + CO2 + Pyruvate  (cytosol_0)
   Genes: Thecc1EG041338t1 or Thecc1EG037219t1 or Thecc1EG034707t1

6. ATP:pyruvate,water phosphotransferase (rxn00147_c0), EC 2.7.9.2
   H2O + ATP + Pyruvate => Phosphate + AMP + Phosphoenolpyruvate + 3 H+  (cytosol_0)
   Genes: unknown gene

Genes: Thecc1EG021084t1, Thecc1EG005393t4, Thecc1EG046943t1, Thecc1EG041338t1, Thecc1EG037219t1, Thecc1EG034707t1, Thecc1EG014591t1